Fatty acid biosynthesis in Spirochaeta caldaria (strain ATCC 51460 / DSM 7334 / H1)
Subsystem of Path2Models BMID000000141946, a genome-scale metabolic model of Spirochaeta caldaria (strain ATCC 51460 / DSM 7334 / H1). It holds 29 reactions and 15 genes.
The model assigns no subsystems; reactions are grouped by the KEGG pathway of their KEGG reaction, so a group may be only a fragment of its pathway. Arrows are two-way because the pipeline did not curate directions.

1. R07764, EC 4.2.1.134
   H2O + (2E)-Octadecenoyl-[acp] <=> 3-Hydroxyoctadecanoyl-[acp]  (intracellular)
   Genes: Spica_2039

2. R07763, EC 1.1.1.100
   H(+) + 3-Oxostearoyl-[acp] + NADPH <=> 3-Hydroxyoctadecanoyl-[acp] + NADP(+)  (intracellular)
   Genes: Spica_0233 or Spica_0306 or Spica_2037

3. (3R)-3-Hydroxypalmitoyl-[acyl-carrier-protein]:NADP+ oxidoreductase, EC 1.1.1.100, 2.3.1.85, 2.3.1.86
   H(+) + 3-oxopalmitoyl-[acyl-carrier protein] + NADPH <=> (3R)-3-Hydroxypalmitoyl-[acyl-carrier protein] + NADP(+)  (intracellular)
   Genes: Spica_0233 or Spica_0306 or Spica_2037

4. (3R)-3-Hydroxypalmitoyl-[acyl-carrier-protein] hydro-lyase, EC 2.3.1.85, 2.3.1.86, 4.2.1.59, 4.2.1.61
   H2O + trans-Hexadec-2-enoyl-[acp] <=> (3R)-3-Hydroxypalmitoyl-[acyl-carrier protein]  (intracellular)
   Genes: Spica_2039

5. (3R)-3-Hydroxytetradecanoyl-[acyl-carrier-protein]:NADP+ oxidoreductase, EC 1.1.1.100, 2.3.1.85, 2.3.1.86
   H(+) + 3-Oxotetradecanoyl-[acp] + NADPH <=> (3R)-3-Hydroxytetradecanoyl-[acyl-carrier protein] + NADP(+)  (intracellular)
   Genes: Spica_0233 or Spica_0306 or Spica_2037

6. (3R)-3-Hydroxypalmitoyl-[acyl-carrier-protein] hydro-lyase, EC 2.3.1.85, 2.3.1.86, 4.2.1.59, 4.2.1.61
   H2O + trans-Tetradec-2-enoyl-[acp] <=> (3R)-3-Hydroxytetradecanoyl-[acyl-carrier protein]  (intracellular)
   Genes: Spica_2039

7. (3R)-3-Hydroxydodecanoyl-[acyl-carrier-protein]:NADP+ oxidoreductase, EC 1.1.1.100, 2.3.1.85, 2.3.1.86
   H(+) + 3-Oxododecanoyl-[acp] + NADPH <=> (R)-3-Hydroxydodecanoyl-[acp] + NADP(+)  (intracellular)
   Genes: Spica_0233 or Spica_0306 or Spica_2037

8. (3R)-3-Hydroxybutanoyl-[acyl-carrier-protein] hydro-lyase, EC 2.3.1.85, 2.3.1.86, 4.2.1.58, 4.2.1.59, 4.2.1.60, 4.2.1.61
   H2O + trans-Dodec-2-enoyl-[acp] <=> (R)-3-Hydroxydodecanoyl-[acp]  (intracellular)
   Genes: Spica_2039

9. (3R)-3-Hydroxydecanoyl-[acyl-carrier-protein]:NADP+ oxidoreductase, EC 1.1.1.100, 2.3.1.85, 2.3.1.86
   H(+) + 3-Oxodecanoyl-[acp] + NADPH <=> (3R)-3-Hydroxydecanoyl-[acyl-carrier protein] + NADP(+)  (intracellular)
   Genes: Spica_0233 or Spica_0306 or Spica_2037

10. (3R)-3-Hydroxybutanoyl-[acyl-carrier-protein] hydro-lyase, EC 2.3.1.85, 2.3.1.86, 4.2.1.58, 4.2.1.59, 4.2.1.60, 4.2.1.61
   H2O + trans-Dec-2-enoyl-[acp] <=> (3R)-3-Hydroxydecanoyl-[acyl-carrier protein]  (intracellular)
   Genes: Spica_2039

11. (3R)-3-Hydroxyoctanoyl-[acyl-carrier-protein]:NADP+ oxidoreductase, EC 1.1.1.100, 2.3.1.85, 2.3.1.86
   H(+) + 3-Oxooctanoyl-[acp] + NADPH <=> (3R)-3-Hydroxyoctanoyl-[acyl-carrier protein] + NADP(+)  (intracellular)
   Genes: Spica_0233 or Spica_0306 or Spica_2037

12. (3R)-3-Hydroxybutanoyl-[acyl-carrier-protein] hydro-lyase, EC 2.3.1.85, 2.3.1.86, 4.2.1.58, 4.2.1.59, 4.2.1.61
   H2O + trans-Oct-2-enoyl-[acp] <=> (3R)-3-Hydroxyoctanoyl-[acyl-carrier protein]  (intracellular)
   Genes: Spica_2039

13. (3R)-3-Hydroxyhexanoyl-[acyl-carrier-protein]:NADP+ oxidoreductase, EC 1.1.1.100, 2.3.1.85, 2.3.1.86
   H(+) + 3-Oxohexanoyl-[acp] + NADPH <=> (R)-3-Hydroxyhexanoyl-[acp] + NADP(+)  (intracellular)
   Genes: Spica_0233 or Spica_0306 or Spica_2037

14. (3R)-3-Hydroxybutanoyl-[acyl-carrier-protein] hydro-lyase, EC 2.3.1.85, 2.3.1.86, 4.2.1.58, 4.2.1.59
   H2O + trans-Hex-2-enoyl-[acp] <=> (R)-3-Hydroxyhexanoyl-[acp]  (intracellular)
   Genes: Spica_2039

15. (3R)-3-Hydroxybutanoyl-[acyl-carrier protein]:NADP+ oxidoreductase, EC 1.1.1.100, 2.3.1.85, 2.3.1.86
   H(+) + acetoacetyl-[acyl-carrier protein] + NADPH <=> NADP(+) + (3R)-3-Hydroxybutanoyl-[acyl-carrier protein]  (intracellular)
   Genes: Spica_0233 or Spica_0306 or Spica_2037

16. (3R)-3-Hydroxybutanoyl-[acyl-carrier-protein] hydro-lyase, EC 4.2.1.58, 4.2.1.59
   H2O + But-2-enoyl-[acyl-carrier protein] <=> (3R)-3-Hydroxybutanoyl-[acyl-carrier protein]  (intracellular)
   Genes: Spica_2039

17. acetyl-CoA:[acyl-carrier-protein] S-acetyltransferase, EC 2.3.1.179, 2.3.1.180, 2.3.1.38, 2.3.1.41, 2.3.1.85, 2.3.1.86
   CoA + acetyl-[acyl-carrier protein] <=> acetyl-CoA(4-) + holo-[acyl-carrier protein]  (intracellular)
   Genes: Spica_2035

18. R07762, EC 2.3.1.179, 2.3.1.199, 2.3.1.41
   CO(2) + 3-Oxostearoyl-[acp] + holo-[acyl-carrier protein] <=> carboxyacetyl-[acyl-carrier protein] + palmitoyl-[acyl-carrier protein]  (intracellular)
   Genes: Spica_2038

19. Acyl-[acyl-carrier-protein]:malonyl-[acyl-carrier-protein] C-acyltransferase (decarboxylating), EC 2.3.1.179, 2.3.1.180, 2.3.1.41, 2.3.1.85, 2.3.1.86
   acetyl-[acyl-carrier protein] + carboxyacetyl-[acyl-carrier protein] <=> acetoacetyl-[acyl-carrier protein] + CO(2) + holo-[acyl-carrier protein]  (intracellular)
   Genes: Spica_2035 or Spica_2038

20. Tetradecanoyl-[acyl-carrier protein]:malonyl-[acyl-carrier-protein] C-acyltransferase (decarboxylating), EC 2.3.1.179, 2.3.1.180, 2.3.1.41, 2.3.1.85, 2.3.1.86
   CO(2) + 3-oxopalmitoyl-[acyl-carrier protein] + holo-[acyl-carrier protein] <=> carboxyacetyl-[acyl-carrier protein] + myristoyl-[acyl-carrier protein]  (intracellular)
   Genes: Spica_2038

21. dodecanoyl-[acyl-carrier-protein]:malonyl-[acyl-carrier-protein] C-acyltransferase (decarboxylating), EC 2.3.1.179, 2.3.1.180, 2.3.1.41, 2.3.1.85, 2.3.1.86
   CO(2) + 3-Oxotetradecanoyl-[acp] + holo-[acyl-carrier protein] <=> carboxyacetyl-[acyl-carrier protein] + a dodecanoyl-[acp]  (intracellular)
   Genes: Spica_2038

22. Dodecanoyl-[acyl-carrier-protein] hydrolase, EC 3.1.2.14, 3.1.2.21
   H2O + a dodecanoyl-[acp] <=> H(+) + laurate + holo-[acyl-carrier protein]  (intracellular)

23. Decanoyl-[acyl-carrier protein]:malonyl-[acyl-carrier-protein] C-acyltransferase (decarboxylating), EC 2.3.1.179, 2.3.1.180, 2.3.1.41, 2.3.1.85, 2.3.1.86
   CO(2) + 3-Oxododecanoyl-[acp] + holo-[acyl-carrier protein] <=> decanoyl-[acyl-carrier protein] + carboxyacetyl-[acyl-carrier protein]  (intracellular)
   Genes: Spica_2038

24. Octanoyl-[acyl-carrier protein]:malonyl-[acyl-carrier-protein] C-acyltransferase (decarboxylating), EC 2.3.1.179, 2.3.1.180, 2.3.1.41, 2.3.1.85, 2.3.1.86
   CO(2) + 3-Oxodecanoyl-[acp] + holo-[acyl-carrier protein] <=> carboxyacetyl-[acyl-carrier protein] + octanoyl-[acyl-carrier protein]  (intracellular)
   Genes: Spica_2038

25. hexanoyl-[acyl-carrier protein]:malonyl-[acyl-carrier-protein] C-acyltransferase (decarboxylating), EC 2.3.1.179, 2.3.1.180, 2.3.1.41, 2.3.1.85, 2.3.1.86
   CO(2) + 3-Oxooctanoyl-[acp] + holo-[acyl-carrier protein] <=> carboxyacetyl-[acyl-carrier protein] + Hexanoyl-[acp]  (intracellular)
   Genes: Spica_2038

26. butyryl-[acyl-carrier protein]:malonyl-[acyl-carrier-protein] C-acyltransferase (decarboxylating), EC 2.3.1.179, 2.3.1.180, 2.3.1.41, 2.3.1.85, 2.3.1.86
   CO(2) + 3-Oxohexanoyl-[acp] + holo-[acyl-carrier protein] <=> carboxyacetyl-[acyl-carrier protein] + Butyryl-[acp]  (intracellular)
   Genes: Spica_2038

27. Malonyl-CoA:[acyl-carrier-protein] S-malonyltransferase, EC 2.3.1.0, 2.3.1.39, 2.3.1.85, 2.3.1.86
   CoA + carboxyacetyl-[acyl-carrier protein] <=> malonyl-CoA(5-) + holo-[acyl-carrier protein]  (intracellular)
   Genes: Spica_2036

28. Acetyl-CoA:carbon-dioxide ligase (ADP-forming), EC 6.4.1.2
   H(+) + malonyl-CoA(5-) + ADP + phosphate <=> acetyl-CoA(4-) + ATP + bicarbonate  (intracellular)
   Genes: Spica_2041 or Spica_2042 or Spica_2043 or Spica_2044

29. Palmitate:CoA ligase (AMP-forming), EC 6.2.1.12, 6.2.1.3
   diphosphate(3-) + AMP + palmitoyl-CoA <=> palmitate + CoA + ATP  (intracellular)
   Genes: Spica_0294 or Spica_2330 or Spica_2779 or Spica_2857